blankName (saracardoso/Metabolic_Models): Glycerolipid metabolism
Organism: Homo sapiens
74 reactions and 66 genes.

1. MAR00453, EC 1.1.1.1, 1.1.1.2, 1.1.1.21, 1.1.1.72
   glyceraldehyde + H+ + NADPH <-> glycerol + NADP+  (cytosol)
   Genes: AKR1B1 or AKR1A1 or ADH6 or ADH1A or ADH7 or ADH1B or ADH5 or AKR1B10 or ADH4 or ADH1C
   Evidence: PMID 11716357, 6753936, 6815419, 8916913, 9693960
   KEGG R01041; MetaNetX MNXR95711

2. MAR00456, EC 1.2.1.3
   glyceraldehyde + H2O + NAD+ -> glycerate + 2 H+ + NADH  (cytosol)
   Genes: ALDH3A2 or ALDH2 or ALDH1B1 or ALDH9A1 or ALDH7A1
   Evidence: PMID 12705826, 170276, 6189823, 6285247, 8155713
   KEGG R01752; MetaNetX MNXR100310 Closed in the default model.

3. MAR00458, EC 1.1.1.1, 1.1.1.2, 1.1.1.21, 1.1.1.72
   glycerol + NADP+ -> glyceraldehyde + H+ + NADPH  (mitochondria)
   Genes: AKR1B1 or AKR1A1 or ADH6 or ADH1A or ADH7 or ADH1B or ADH5 or AKR1B10 or ADH4 or ADH1C
   Evidence: PMID 11716357, 6753936, 6815419, 8916913, 9693960
   KEGG R01041; MetaNetX MNXR95711 Closed in the default model.

4. MAR00459, EC 1.2.1.3
   glyceraldehyde + H2O + NAD+ -> glycerate + 2 H+ + NADH  (mitochondria)
   Genes: ALDH3A2 or ALDH2 or ALDH1B1 or ALDH9A1 or ALDH7A1
   Evidence: PMID 12705826, 170276, 6189823, 6285247, 8155713
   KEGG R01752; MetaNetX MNXR100310 Closed in the default model.

5. MAR00486, EC 2.3.1.15
   lauroyl-CoA + sn-glycerol-3-phosphate -> 1-acylglycerol-3P-laur + CoA  (cytosol)
   Genes: GPAM or GPAT3 or GPAT4 or GPAT2
   Evidence: PMID 12573444, 17170135, 17389595 Closed in the default model.

6. MAR00487, EC 2.3.1.15
   sn-glycerol-3-phosphate + tridecanoyl-CoA -> 1-acylglycerol-3P-tridec + CoA  (cytosol)
   Genes: GPAM or GPAT3 or GPAT4 or GPAT2
   Evidence: PMID 12573444, 17170135, 17389595 Closed in the default model.

7. MAR00488, EC 2.3.1.15
   myristoyl-CoA + sn-glycerol-3-phosphate -> 1-acylglycerol-3P-myrist + CoA  (cytosol)
   Genes: GPAM or GPAT3 or GPAT4 or GPAT2
   Evidence: PMID 12573444, 17170135, 17389595 Closed in the default model.

8. MAR00489, EC 2.3.1.15
   (9E)-tetradecenoyl-CoA + sn-glycerol-3-phosphate -> 1-acylglycerol-3P-9-tetrade + CoA  (cytosol)
   Genes: GPAM or GPAT3 or GPAT4 or GPAT2
   Evidence: PMID 12573444, 17170135, 17389595 Closed in the default model.

9. MAR00490, EC 2.3.1.15
   (7Z)-tetradecenoyl-CoA + sn-glycerol-3-phosphate -> 1-acylglycerol-3P-7-tetrade + CoA  (cytosol)
   Genes: GPAM or GPAT3 or GPAT4 or GPAT2
   Evidence: PMID 12573444, 17170135, 17389595 Closed in the default model.

10. MAR00491, EC 2.3.1.15
   5-tetradecenoyl-CoA + sn-glycerol-3-phosphate -> 1-acylglycerol-3P-5-tetrade + CoA  (cytosol)
   Genes: GPAM or GPAT3 or GPAT4 or GPAT2
   Evidence: PMID 12573444, 17170135, 17389595 Closed in the default model.

11. MAR00492, EC 2.3.1.15
   pentadecanoyl-CoA + sn-glycerol-3-phosphate -> 1-acylglycerol-3P-pentade + CoA  (cytosol)
   Genes: GPAM or GPAT3 or GPAT4 or GPAT2
   Evidence: PMID 12573444, 17170135, 17389595 Closed in the default model.

12. MAR00493, EC 2.3.1.15
   palmitoyl-CoA + sn-glycerol-3-phosphate -> 1-acylglycerol-3P-palm + CoA  (cytosol)
   Genes: GPAM or GPAT3 or GPAT4 or GPAT2
   Evidence: PMID 12573444, 17170135, 17389595 Closed in the default model.

13. MAR00494, EC 2.3.1.15
   palmitoleoyl-CoA + sn-glycerol-3-phosphate -> 1-acylglycerol-3P-palmn + CoA  (cytosol)
   Genes: GPAM or GPAT3 or GPAT4 or GPAT2
   Evidence: PMID 12573444, 17170135, 17389595 Closed in the default model.

14. MAR00495, EC 2.3.1.15
   7-hexadecenoyl-CoA + sn-glycerol-3-phosphate -> 1-acylglycerol-3P-7-hexade + CoA  (cytosol)
   Genes: GPAM or GPAT3 or GPAT4 or GPAT2
   Evidence: PMID 12573444, 17170135, 17389595 Closed in the default model.

15. MAR00496, EC 2.3.1.15
   heptadecanoyl-CoA + sn-glycerol-3-phosphate -> 1-acylglycerol-3P-heptade + CoA  (cytosol)
   Genes: GPAM or GPAT3 or GPAT4 or GPAT2
   Evidence: PMID 12573444, 17170135, 17389595 Closed in the default model.

16. MAR00497, EC 2.3.1.15
   (10Z)-heptadecenoyl-CoA + sn-glycerol-3-phosphate -> 1-acylglycerol-3P-10-heptade + CoA  (cytosol)
   Genes: GPAM or GPAT3 or GPAT4 or GPAT2
   Evidence: PMID 12573444, 17170135, 17389595 Closed in the default model.

17. MAR00498, EC 2.3.1.15
   9-heptadecenoyl-CoA + sn-glycerol-3-phosphate -> 1-acylglycerol-3P-9-heptade + CoA  (cytosol)
   Genes: GPAM or GPAT3 or GPAT4 or GPAT2
   Evidence: PMID 12573444, 17170135, 17389595 Closed in the default model.

18. MAR00499, EC 2.3.1.15
   sn-glycerol-3-phosphate + stearoyl-CoA -> 1-acylglycerol-3P-stea + CoA  (cytosol)
   Genes: GPAM or GPAT3 or GPAT4 or GPAT2
   Evidence: PMID 12573444, 17170135, 17389595 Closed in the default model.

19. MAR00500, EC 2.3.1.15
   (13Z)-octadecenoyl-CoA + sn-glycerol-3-phosphate -> 1-acylglycerol-3P-13-octade + CoA  (cytosol)
   Genes: GPAM or GPAT3 or GPAT4 or GPAT2
   Evidence: PMID 12573444, 17170135, 17389595 Closed in the default model.

20. MAR00501, EC 2.3.1.15
   cis-vaccenoyl-CoA + sn-glycerol-3-phosphate -> 1-acylglycerol-3P-cis-vac + CoA  (cytosol)
   Genes: GPAM or GPAT3 or GPAT4 or GPAT2
   Evidence: PMID 12573444, 17170135, 17389595 Closed in the default model.

21. MAR00502, EC 2.3.1.15
   oleoyl-CoA + sn-glycerol-3-phosphate -> 1-acylglycerol-3P-ol + CoA  (cytosol)
   Genes: GPAM or GPAT3 or GPAT4 or GPAT2
   Evidence: PMID 12573444, 17170135, 17389595 Closed in the default model.

22. MAR00503, EC 2.3.1.15
   (9E)-octadecenoyl-CoA + sn-glycerol-3-phosphate -> 1-acylglycerol-3P-9-octade + CoA  (cytosol)
   Genes: GPAM or GPAT3 or GPAT4 or GPAT2
   Evidence: PMID 12573444, 17170135, 17389595 Closed in the default model.

23. MAR00504, EC 2.3.1.15
   (7Z)-octadecenoyl-CoA + sn-glycerol-3-phosphate -> 1-acylglycerol-3P-7-octade + CoA  (cytosol)
   Genes: GPAM or GPAT3 or GPAT4 or GPAT2
   Evidence: PMID 12573444, 17170135, 17389595 Closed in the default model.

24. MAR00505, EC 2.3.1.15
   (6Z,9Z)-octadecadienoyl-CoA + sn-glycerol-3-phosphate -> 1-acylglycerol-3P-6,9-octa + CoA  (cytosol)
   Genes: GPAM or GPAT3 or GPAT4 or GPAT2
   Evidence: PMID 12573444, 17170135, 17389595 Closed in the default model.

25. MAR00506, EC 2.3.1.15
   nonadecanoyl-CoA + sn-glycerol-3-phosphate -> 1-acylglycerol-3P-nanode + CoA  (cytosol)
   Genes: GPAM or GPAT3 or GPAT4 or GPAT2 Closed in the default model.

26. MAR00507, EC 2.3.1.15
   eicosanoyl-CoA + sn-glycerol-3-phosphate -> 1-acylglycerol-3P-eico + CoA  (cytosol)
   Genes: GPAM or GPAT3 or GPAT4 or GPAT2
   Evidence: PMID 12573444, 17170135, 17389595 Closed in the default model.

27. MAR00508, EC 2.3.1.15
   (13Z)-eicosenoyl-CoA + sn-glycerol-3-phosphate -> 1-acylglycerol-3P-13-eicose + CoA  (cytosol)
   Genes: GPAM or GPAT3 or GPAT4 or GPAT2
   Evidence: PMID 12573444, 17170135, 17389595 Closed in the default model.

28. MAR00509, EC 2.3.1.15
   (11Z)-eicosenoyl-CoA + sn-glycerol-3-phosphate -> 1-acylglycerol-3P-11-eico + CoA  (cytosol)
   Genes: GPAM or GPAT3 or GPAT4 or GPAT2
   Evidence: PMID 12573444, 17170135, 17389595 Closed in the default model.

29. MAR00510, EC 2.3.1.15
   9-eicosenoyl-CoA + sn-glycerol-3-phosphate -> 1-acylglycerol-3P-9-eicose + CoA  (cytosol)
   Genes: GPAM or GPAT3 or GPAT4 or GPAT2
   Evidence: PMID 12573444, 17170135, 17389595 Closed in the default model.

30. MAR00511, EC 2.3.1.15
   (8Z,11Z)-eicosadienoyl-CoA + sn-glycerol-3-phosphate -> 1-acylglycerol-3P-8,11-eico + CoA  (cytosol)
   Genes: GPAM or GPAT3 or GPAT4 or GPAT2
   Evidence: PMID 12573444, 17170135, 17389595 Closed in the default model.

31. MAR00512, EC 2.3.1.15
   (5Z,8Z,11Z)-eicosatrienoyl-CoA + sn-glycerol-3-phosphate -> 1-acylglycerol-3P-5,8,11-eico + CoA  (cytosol)
   Genes: GPAM or GPAT3 or GPAT4 or GPAT2
   Evidence: PMID 12573444, 17170135, 17389595 Closed in the default model.

32. MAR00513, EC 2.3.1.15
   heneicosanoyl-CoA + sn-glycerol-3-phosphate -> 1-acylglycerol-3P-heneico + CoA  (cytosol)
   Genes: GPAM or GPAT3 or GPAT4 or GPAT2 Closed in the default model.

33. MAR00514, EC 2.3.1.15
   docosanoyl-CoA + sn-glycerol-3-phosphate -> 1-acylglycerol-3P-docosa + CoA  (cytosol)
   Genes: GPAM or GPAT3 or GPAT4 or GPAT2
   Evidence: PMID 12573444, 17170135, 17389595 Closed in the default model.

34. MAR00515, EC 2.3.1.15
   (13Z)-docosenoyl-CoA + sn-glycerol-3-phosphate -> 1-acylglycerol-3P-13-docose + CoA  (cytosol)
   Genes: GPAM or GPAT3 or GPAT4 or GPAT2
   Evidence: PMID 12573444, 17170135, 17389595 Closed in the default model.

35. MAR00516, EC 2.3.1.15
   (11Z)-docosenoyl-CoA + sn-glycerol-3-phosphate -> 1-acylglycerol-3P-11-docose + CoA  (cytosol)
   Genes: GPAM or GPAT3 or GPAT4 or GPAT2
   Evidence: PMID 12573444, 17170135, 17389595 Closed in the default model.

36. MAR00517, EC 2.3.1.15
   sn-glycerol-3-phosphate + tricosanoyl-CoA -> 1-acylglycerol-3P-trico + CoA  (cytosol)
   Genes: GPAM or GPAT3 or GPAT4 or GPAT2
   Evidence: PMID 12573444, 17170135, 17389595 Closed in the default model.

37. MAR00518, EC 2.3.1.15
   sn-glycerol-3-phosphate + tetracosanoyl-CoA -> 1-acylglycerol-3P-tetraco + CoA  (cytosol)
   Genes: GPAM or GPAT3 or GPAT4 or GPAT2
   Evidence: PMID 12573444, 17170135, 17389595 Closed in the default model.

38. MAR00519, EC 2.3.1.15
   (15Z)-tetracosenoyl-CoA + sn-glycerol-3-phosphate -> 1-acylglycerol-3P-15-tetra + CoA  (cytosol)
   Genes: GPAM or GPAT3 or GPAT4 or GPAT2
   Evidence: PMID 12573444, 17170135, 17389595 Closed in the default model.

39. MAR00520, EC 2.3.1.15
   hexacosanoyl-CoA + sn-glycerol-3-phosphate -> 1-acylglycerol-3P-hexacosa + CoA  (cytosol)
   Genes: GPAM or GPAT3 or GPAT4 or GPAT2
   Evidence: PMID 12573444, 17170135, 17389595 Closed in the default model.

40. MAR00521, EC 2.3.1.15
   hexacosenoyl-CoA + sn-glycerol-3-phosphate -> 1-acylglycerol-3P-hexecose + CoA  (cytosol)
   Genes: GPAM or GPAT3 or GPAT4 or GPAT2
   Evidence: PMID 12573444, 17170135, 17389595 Closed in the default model.

41. MAR00522, EC 2.3.1.15
   linolenoyl-CoA + sn-glycerol-3-phosphate -> 1-acylglycerol-3P-linolen + CoA  (cytosol)
   Genes: GPAM or GPAT3 or GPAT4 or GPAT2
   Evidence: PMID 12573444, 17170135, 17389595 Closed in the default model.

42. MAR00523, EC 2.3.1.15
   (6Z,9Z,12Z,15Z)-octadecatetraenoyl-CoA + sn-glycerol-3-phosphate -> 1-acylglycerol-3P-6,9,12,15-octa + CoA  (cytosol)
   Genes: GPAM or GPAT3 or GPAT4 or GPAT2
   Evidence: PMID 12573444, 17170135, 17389595 Closed in the default model.

43. MAR00524, EC 2.3.1.15
   (8Z,11Z,14Z,17Z)-eicosatetraenoyl-CoA + sn-glycerol-3-phosphate -> 1-acylglycerol-3P-8,11,14,17-eico + CoA  (cytosol)
   Genes: GPAM or GPAT3 or GPAT4 or GPAT2
   Evidence: PMID 12573444, 17170135, 17389595 Closed in the default model.

44. MAR00525, EC 2.3.1.15
   (5Z,8Z,11Z,14Z,17Z)-eicosapentaenoyl-CoA + sn-glycerol-3-phosphate -> 1-acylglycerol-3P-5,8,11,14,17-eico + CoA  (cytosol)
   Genes: GPAM or GPAT3 or GPAT4 or GPAT2
   Evidence: PMID 12573444, 17170135, 17389595 Closed in the default model.

45. MAR00526, EC 2.3.1.15
   (7Z,10Z,13Z,16Z,19Z)-docosapentaenoyl-CoA + sn-glycerol-3-phosphate -> 1-acylglycerol-3P-7,10,13,16,19-docosa + CoA  (cytosol)
   Genes: GPAM or GPAT3 or GPAT4 or GPAT2
   Evidence: PMID 12573444, 17170135, 17389595 Closed in the default model.

46. MAR00527, EC 2.3.1.15
   (9Z,12Z,15Z,18Z,21Z)-tetracosapentaenoyl-CoA + sn-glycerol-3-phosphate -> 1-acylglycerol-3P-9,12,15,18,21-tetra + CoA  (cytosol)
   Genes: GPAM or GPAT3 or GPAT4 or GPAT2
   Evidence: PMID 12573444, 17170135, 17389595 Closed in the default model.

47. MAR00528, EC 2.3.1.15
   (6Z,9Z,12Z,15Z,18Z,21Z)-tetracosahexaenoyl-CoA + sn-glycerol-3-phosphate -> 1-acylglycerol-3P-6,9,12,15,18,21-tetra + CoA  (cytosol)
   Genes: GPAM or GPAT3 or GPAT4 or GPAT2
   Evidence: PMID 12573444, 17170135, 17389595 Closed in the default model.

48. MAR00529, EC 2.3.1.15
   (4Z,7Z,10Z,13Z,16Z,19Z)-docosahexaenoyl-CoA + sn-glycerol-3-phosphate -> 1-acylglycerol-3P-4,7,10,13,16,19-doco + CoA  (cytosol)
   Genes: GPAM or GPAT3 or GPAT4 or GPAT2
   Evidence: PMID 12573444, 17170135, 17389595 Closed in the default model.

49. MAR00530, EC 2.3.1.15
   (11Z,14Z,17Z)-eicosatrienoyl-CoA + sn-glycerol-3-phosphate -> 1-acylglycerol-3P-11,14,17-eico + CoA  (cytosol)
   Genes: GPAM or GPAT3 or GPAT4 or GPAT2
   Evidence: PMID 12573444, 17170135, 17389595 Closed in the default model.

50. MAR00531, EC 2.3.1.15
   13,16,19-docosatrienoyl-CoA + sn-glycerol-3-phosphate -> 1-acylglycerol-3P-13,16,19-doco + CoA  (cytosol)
   Genes: GPAM or GPAT3 or GPAT4 or GPAT2
   Evidence: PMID 12573444, 17170135, 17389595 Closed in the default model.

51. MAR00532, EC 2.3.1.15
   10,13,16,19-docosatetraenoyl-CoA + sn-glycerol-3-phosphate -> 1-acylglycerol-3P-10,13,16,19-doco + CoA  (cytosol)
   Genes: GPAM or GPAT3 or GPAT4 or GPAT2
   Evidence: PMID 12573444, 17170135, 17389595 Closed in the default model.

52. MAR00533, EC 2.3.1.15
   12,15,18,21-tetracosatetraenoyl-CoA + sn-glycerol-3-phosphate -> 1-acylglycerol-3P-12,15,18,21-tetra + CoA  (cytosol)
   Genes: GPAM or GPAT3 or GPAT4 or GPAT2
   Evidence: PMID 12573444, 17170135, 17389595 Closed in the default model.

53. MAR00534, EC 2.3.1.15
   linoleoyl-CoA + sn-glycerol-3-phosphate -> 1-acylglycerol-3P-lin + CoA  (cytosol)
   Genes: GPAM or GPAT3 or GPAT4 or GPAT2
   Evidence: PMID 12573444, 17170135, 17389595 Closed in the default model.

54. MAR00535, EC 2.3.1.15
   gamma-linolenoyl-CoA + sn-glycerol-3-phosphate -> 1-acylglycerol-3P-gamma-lin + CoA  (cytosol)
   Genes: GPAM or GPAT3 or GPAT4 or GPAT2
   Evidence: PMID 12573444, 17170135, 17389595 Closed in the default model.

55. MAR00536, EC 2.3.1.15
   dihomo-gamma-linolenoyl-CoA + sn-glycerol-3-phosphate -> 1-acylglycerol-3P-dihomo-gamma + CoA  (cytosol)
   Genes: GPAM or GPAT3 or GPAT4 or GPAT2
   Evidence: PMID 12573444, 17170135, 17389595 Closed in the default model.

56. MAR00537, EC 2.3.1.15
   arachidonyl-CoA + sn-glycerol-3-phosphate -> 1-acylglycerol-3P-arach + CoA  (cytosol)
   Genes: GPAM or GPAT3 or GPAT4 or GPAT2
   Evidence: PMID 12573444, 17170135, 17389595 Closed in the default model.

57. MAR00538, EC 2.3.1.15
   (7Z,10Z,13Z,16Z)-docosatetraenoyl-CoA + sn-glycerol-3-phosphate -> 1-acylglycerol-3P-7,10,13,16-docosa + CoA  (cytosol)
   Genes: GPAM or GPAT3 or GPAT4 or GPAT2
   Evidence: PMID 12573444, 17170135, 17389595 Closed in the default model.

58. MAR00539, EC 2.3.1.15
   (9Z,12Z,15Z,18Z)-tetracosatetraenoyl-CoA + sn-glycerol-3-phosphate -> 1-acylglycerol-3P-9,12,15,18-tetraco + CoA  (cytosol)
   Genes: GPAM or GPAT3 or GPAT4 or GPAT2
   Evidence: PMID 12573444, 17170135, 17389595 Closed in the default model.

59. MAR00540, EC 2.3.1.15
   (6Z,9Z,12Z,15Z,18Z)-tetracosapentaenoyl-CoA + sn-glycerol-3-phosphate -> 1-acylglycerol-3P-6,9,12,15,18-tetraco + CoA  (cytosol)
   Genes: GPAM or GPAT3 or GPAT4 or GPAT2
   Evidence: PMID 12573444, 17170135, 17389595 Closed in the default model.

60. MAR00541, EC 2.3.1.15
   (4Z,7Z,10Z,13Z,16Z)-docosapentaenoyl-CoA + sn-glycerol-3-phosphate -> 1-acylglycerol-3P-4,7,10,13,16-docosa + CoA  (cytosol)
   Genes: GPAM or GPAT3 or GPAT4 or GPAT2
   Evidence: PMID 12573444, 17170135, 17389595 Closed in the default model.

61. MAR00542, EC 2.3.1.15
   (11Z,14Z)-eicosadienoyl-CoA + sn-glycerol-3-phosphate -> 1-acylglycerol-3P-11,14-eicosa + CoA  (cytosol)
   Genes: GPAM or GPAT3 or GPAT4 or GPAT2
   Evidence: PMID 12573444, 17170135, 17389595 Closed in the default model.

62. MAR00543, EC 2.3.1.15
   (13Z,16Z)-docosadienoyl-CoA + sn-glycerol-3-phosphate -> 1-acylglycerol-3P-13,16-docosa + CoA  (cytosol)
   Genes: GPAM or GPAT3 or GPAT4 or GPAT2
   Evidence: PMID 12573444, 17170135, 17389595 Closed in the default model.

63. MAR00544, EC 2.3.1.15
   10,13,16-docosatrienoyl-CoA + sn-glycerol-3-phosphate -> 1-acylglycerol-3P-10,13,16-docosa + CoA  (cytosol)
   Genes: GPAM or GPAT3 or GPAT4 or GPAT2
   Evidence: PMID 12573444, 17170135, 17389595 Closed in the default model.

64. MAR00673, EC 2.7.1.94
   1-acylglycerol-LD-TG1 pool + ATP -> ADP + H+ + 1-acylglycerol-3P pool  (cytosol)
   Genes: AGK
   KEGG R02757; MetaNetX MNXR107708

65. MAR00588, EC 2.3.1.51
   1-acylglycerol-3P pool + acyl-CoA pool -> CoA + phosphatidate-LD-TAG pool  (cytosol)
   Genes: ABHD5 or AGPAT4 or MBOAT2 or AGPAT5 or AGPAT3 or AGPAT2 or MBOAT1 or LCLAT1 or AGPAT1
   Evidence: PMID 16620771
   KEGG R02241 Closed in the default model.

66. MAR00596, EC 3.1.3.4
   H2O + phosphatidate-LD-TAG pool -> 1,2-diacylglycerol-LD-TAG pool + Pi  (cytosol)
   Genes: PLPP1 or LPIN2 or PLPPR2 or PLPPR4 or PLPPR3 or LPIN3 or LPIN1 or PLPP2 or PLPP5 or PLPP3 or PLPP4
   Evidence: PMID 15258914, 8403799
   KEGG R02239 Closed in the default model.

67. MAR00674, EC 2.7.1.94
   1-acylglycerol-LD-PC pool + ATP -> ADP + H+ + 1-acylglycerol-3P pool  (cytosol)
   Genes: AGK
   KEGG R02757

68. MAR00675, EC 2.7.1.94
   1-acylglycerol-LD-PE pool + ATP -> ADP + H+ + 1-acylglycerol-3P pool  (cytosol)
   Genes: AGK
   KEGG R02757

69. MAR00676, EC 2.7.1.94
   1-acylglycerol-LD-PS pool + ATP -> ADP + H+ + 1-acylglycerol-3P pool  (cytosol)
   Genes: AGK
   KEGG R02757

70. MAR00677, EC 2.7.1.94
   1-acylglycerol-LD-PI pool + ATP -> ADP + H+ + 1-acylglycerol-3P pool  (cytosol)
   Genes: AGK
   KEGG R02757

71. MAR00678, EC 2.7.1.94
   1-acylglycerol-LD-SM pool + ATP -> ADP + H+ + 1-acylglycerol-3P pool  (cytosol)
   Genes: AGK
   KEGG R02757

72. MAR04296, EC 4.2.3.2
   ethanolamine-phosphate + H2O -> acetaldehyde + H+ + NH3 + Pi  (cytosol)
   Genes: ETNPPL
   Evidence: PMID 5498429
   Rhea 17890, 17889; KEGG R00748; MetaNetX MNXR105311 Closed in the default model.

73. MAR04390, EC 3.1.3.1
   DHAP + H2O -> glycerone + Pi  (extracellular)
   Genes: ALPL or ALPP or ALPG or ALPI
   Evidence: PMID 1730777, 3042787
   KEGG R01010; MetaNetX MNXR95764 Closed in the default model.

74. MAR05254, EC 3.1.1.4
   H2O + PC-LD pool -> 2-lysolecithin pool + H+ + fatty acid pool  (lysosome)
   Genes: PLA2G10 or PLA2G3 or PLA2G4C or PLA2G4A or PLA2G2D or PLA2G12A or PLA2G5 or PLA2G12B or PLA2G2F or PLA2G4D or PLB1 or PLA2G4F or JMJD7-PLA2G4B or PLA2G1B or PLAAT3 or PLA2G6 or PLA2G2C or PLA2G4E or PLA2G2A or PLA2G2E or PLA2G4B
   Evidence: PMID 11275266, 14744027, 7356635
   KEGG R01315 Closed in the default model.